# Base excision repair - Enterobacter hormaechei CAV1176
KEGG pathway ehm03410
Organism: Enterobacter hormaechei CAV1176 (Prokaryotes > Bacteria > Enterobacteria > Enterobacter)
Projected from a reference pathway through KEGG orthologs, so not all of it need apply to this organism.
Class: Genetic Information Processing > Replication and repair

Genes
AB284_15370: endonuclease III [K10773; EC 3.2.2.-, 4.2.99.18]
AB284_08790: uracil-DNA glycosylase [K03648; EC 3.2.2.27]
AB284_06975: adenine glycosylase [K03575; EC 3.2.2.31]
AB284_01440: formamidopyrimidine-DNA glycosylase [K10563; EC 3.2.2.23, 4.2.99.18]
AB284_18635: endonuclease VIII [K05522; EC 3.2.2.-, 4.2.99.18]
AB284_10840: 3-methyladenine DNA glycosylase [K01247; EC 3.2.2.21]
AB284_00950: 3-methyladenine DNA glycosylase [K01246; EC 3.2.2.20]
AB284_06140: formamidopyrimidine-DNA glycosylase [K03649; EC 3.2.2.28]
AB284_16030: hypothetical protein [K01142; EC 3.1.11.2]
AB284_10455: endonuclease IV [K01151; EC 3.1.21.2]
AB284_04425: DNA polymerase I [K02335; EC 2.7.7.7]
AB284_07340: ssDNA exonuclease RecJ [K07462; EC 3.1.-.-]
ligB (AB284_01530): NAD-dependent DNA ligase LigB [K01972; EC 6.5.1.2]
ligA (AB284_09640): NAD-dependent DNA ligase LigA [K01972; EC 6.5.1.2]
